Fatty Acid Degradation in Nocardia nova
Subsystem of 37330.24 (emmamglass/ProbioticsAndWomensHealth), a genome-scale metabolic model of Nocardia nova. It holds 12 reactions and 176 genes.
The model file names no subsystems; reactions are grouped by the subsystem or pathway that their identifiers have in BiGG, VMH, KEGG or MetaCyc, so a group may be only a fragment of its pathway.
Gene identifiers with a prefix, such as fal:FRAAL4765, appear to be sequence matches in KEGG and can belong to other species.

- 2 Acetyl-CoA <=> Acetoacetyl-CoA + CoA in the cytosol. Acetyl-Coa C-Acyltransferase, Putative / 3-Ketoacyl-Coa Thiolase, Putative (EC 2.3.1.9), encoded by fal:FRAAL4765 or bpc:BPTD_2517 or ase:ACPL_5738 or stri:C7M71_000390 or nno:NONO_c05180 or nno:NONO_c12710 or dal:Dalk_4047 or sjp:SJA_C1-02090 or nno:NONO_c37230 or bhz:ACR54_02418 or nno:NONO_c02860 or reh:H16_A2148 or rop:ROP_71760 or amyy:YIM_05915 or nno:NONO_c42070 or nno:NONO_c05350 or nno:NONO_c74120 or ncy:NOCYR_2472 or nno:NONO_c43860 or nno:NONO_c26290 or cpau:EHF44_19380 or nno:NONO_c05320 or boi:BLM15_17815 or nno:NONO_c65720 or gom:D7316_02046 or asd:AS9A_0436.
- NAD + (S)-3-Hydroxybutyryl-CoA <=> NADH + H+ + Acetoacetyl-CoA in the cytosol. Long-Chain-3-Hydroxyacyl-Coa Dehydrogenase (EC 1.1.1.211, 1.1.1.35), encoded by nno:NONO_c02870 or svi:Svir_30240 or cbw:RR42_s3042 or nno:NONO_c43850.
- FAD + Butyryl-CoA <=> Crotonyl-CoA + FADH2 in the cytosol. Butanoyl-CoA:oxygen 2-oxidoreductase (EC 1.3.3.6, 1.3.8.1, 1.3.99.-), encoded by rrz:CS378_12610 or actw:F7P10_09485 or nno:NONO_c23200 or mdu:MDUV_26800 or nno:NONO_c44280 or gom:D7316_03225 or sgd:ELQ87_31125 or nno:NONO_c31630 or rpa:RPA1709 or reh:H16_B0752 or cdo:CDOO_09020 or rpa:RPA4798 or ctc:CTC_01387 or fre:Franean1_4497 or rpa:RPA1236 or nno:NONO_c40810 or dlu:A6035_02850 or fal:FRAAL2621 or rav:AAT18_21735 or eke:EK0264_09235 or gps:C427_1949 or rca:Rcas_1889 or reh:H16_B0722 or bbet:F8237_09150 or nno:NONO_c31800 or mauu:NCTC10437_03695 or gbi:PG2T_12580 or mmi:MMAR_3982 or rpa:RPA1708 or ase:ACPL_5740 or nno:NONO_c71940 or nno:NONO_c48350 or mgi:Mflv_5167 or nno:NONO_c42530 or nno:NONO_c16700 or rpc:RPC_2197 or rhod:AOT96_04695 or psee:FRP1_20730 or ptb:DER53_04220 or tbh:Tbon_09115 or mdu:MDUV_19660 or nno:NONO_c39370 or rha:RHA1_ro10306 or rop:ROP_71810 or rpa:RPA1710 or mit:OCO_13750 or nno:NONO_c04570 or vil:CFK37_07720 or sand:H3309_14440 or gor:KTR9_2786 or bmb:BruAb1_1314 or euz:DVS28_a4195 or mhas:MHAS_03063 or mhas:MHAS_03065 or nno:NONO_c43110 or gom:D7316_02495 or rpe:RPE_3823 or nno:NONO_c43060.
- H2O + Crotonyl-CoA <=> (S)-3-Hydroxybutyryl-CoA in the cytosol. Probable Enoyl-Coa Hydratase/Isomerase (EC 4.2.1.-, 4.2.1.17, 4.2.1.55), encoded by mste:MSTE_00765 or mmal:CKJ54_07475 or nno:NONO_c52940 or nno:NONO_c41720 or nno:NONO_c42430 or god:GKZ92_03765 or nno:NONO_c40380 or nca:Noca_0802 or nno:NONO_c07390 or nno:NONO_c04130 or nno:NONO_c63790 or nno:NONO_c71900 or pmad:BAY61_15265 or nno:NONO_c19740 or mav:MAV_1811 or sphr:BSY17_3460 or sphm:G432_06305 or fal:FRAAL3491 or pseh:XF36_07695 or fal:FRAAL4766 or gor:KTR9_2789 or thc:TCCBUS3UF1_17090 or nno:NONO_c12150 or nno:NONO_c02870 or nno:NONO_c43290 or nno:NONO_c62120 or sok:D0B54_16600 or nno:NONO_c61350 or nno:NONO_c06770 or nno:NONO_c08320 or svi:Svir_30240 or ati:AL072_16340 or hhh:CLM76_16160 or nno:NONO_c05250 or nno:NONO_c68130 or fal:FRAAL3484 or nno:NONO_c43900 or fre:Franean1_2724 or nno:NONO_c05110 or nno:NONO_c42720 or dex:HWD60_13890 or nno:NONO_c43460 or nno:NONO_c03500 or magn:WV31_06305 or nno:NONO_c43850 or ccx:COCOR_03099 or rrt:4535765_04118 or nno:NONO_c12170.
- (S)-3-Hydroxybutyryl-CoA <=> (R)-3-Hydroxybutanoyl-CoA in the cytosol. (S)-3-Hydroxybutanoyl-CoA 3-epimerase (EC 5.1.2.3), encoded by nno:NONO_c02870 or svi:Svir_30240 or nno:NONO_c43850.
- FAD + H+ + Glutaryl-CoA <=> CO2 + Crotonyl-CoA + FADH2 in the cytosol. Glutaryl-CoA:(acceptor) 2,3-oxidoreductase (decarboxylating) (EC 1.3.99.7), encoded by nno:NONO_c06740.
- (2E)-Dodecenoyl-CoA + FADH2 => FAD + Lauroyl-CoA in the cytosol. Lauroyl-CoA:(acceptor) 2,3-oxidoreductase (EC 1.3.3.6, 1.3.99.-, 1.3.99.13), encoded by rrz:CS378_12610 or actw:F7P10_09485 or nno:NONO_c23200 or mdu:MDUV_26800 or nno:NONO_c44280 or gom:D7316_03225 or nno:NONO_c31630 or rpa:RPA1709 or cdo:CDOO_09020 or rpa:RPA4798 or fre:Franean1_4497 or rpa:RPA1236 or nno:NONO_c40810 or dlu:A6035_02850 or fal:FRAAL2621 or rav:AAT18_21735 or eke:EK0264_09235 or rca:Rcas_1889 or reh:H16_B0722 or bbet:F8237_09150 or nno:NONO_c31800 or mauu:NCTC10437_03695 or gbi:PG2T_12580 or mmi:MMAR_3982 or rpa:RPA1708 or ase:ACPL_5740 or nno:NONO_c71940 or nno:NONO_c48350 or mgi:Mflv_5167 or nno:NONO_c42530 or nno:NONO_c16700 or rpc:RPC_2197 or rhod:AOT96_04695 or psee:FRP1_20730 or tbh:Tbon_09115 or mdu:MDUV_19660 or nno:NONO_c39370 or rha:RHA1_ro10306 or rop:ROP_71810 or rpa:RPA1710 or mit:OCO_13750 or nno:NONO_c04570 or sand:H3309_14440 or gor:KTR9_2786 or euz:DVS28_a4195 or mhas:MHAS_03063 or mhas:MHAS_03065 or nno:NONO_c43110 or gom:D7316_02495 or rpe:RPE_3823 or nno:NONO_c43060.
- (2E)-Octenoyl-CoA + FADH2 => FAD + Octanoyl-CoA in the cytosol. Octanoyl-CoA:oxygen 2-oxidoreductase (EC 1.3.3.6, 1.3.99.-, 1.3.99.13), encoded by rrz:CS378_12610 or actw:F7P10_09485 or nno:NONO_c23200 or mdu:MDUV_26800 or nno:NONO_c44280 or gom:D7316_03225 or nno:NONO_c31630 or rpa:RPA1709 or cdo:CDOO_09020 or rpa:RPA4798 or fre:Franean1_4497 or rpa:RPA1236 or nno:NONO_c40810 or dlu:A6035_02850 or fal:FRAAL2621 or rav:AAT18_21735 or eke:EK0264_09235 or rca:Rcas_1889 or reh:H16_B0722 or bbet:F8237_09150 or nno:NONO_c31800 or mauu:NCTC10437_03695 or gbi:PG2T_12580 or mmi:MMAR_3982 or rpa:RPA1708 or ase:ACPL_5740 or nno:NONO_c71940 or nno:NONO_c48350 or mgi:Mflv_5167 or nno:NONO_c42530 or nno:NONO_c16700 or rpc:RPC_2197 or rhod:AOT96_04695 or psee:FRP1_20730 or tbh:Tbon_09115 or mdu:MDUV_19660 or nno:NONO_c39370 or rha:RHA1_ro10306 or rop:ROP_71810 or rpa:RPA1710 or mit:OCO_13750 or nno:NONO_c04570 or sand:H3309_14440 or gor:KTR9_2786 or euz:DVS28_a4195 or mhas:MHAS_03063 or mhas:MHAS_03065 or nno:NONO_c43110 or gom:D7316_02495 or rpe:RPE_3823 or nno:NONO_c43060.
- (2E)-Decenoyl-CoA + FADH2 => FAD + Decanoyl-CoA in the cytosol. Decanoyl-CoA:(acceptor) 2,3-oxidoreductase (EC 1.3.3.6, 1.3.99.-, 1.3.99.13), encoded by rrz:CS378_12610 or actw:F7P10_09485 or nno:NONO_c23200 or mdu:MDUV_26800 or nno:NONO_c44280 or gom:D7316_03225 or nno:NONO_c31630 or rpa:RPA1709 or cdo:CDOO_09020 or rpa:RPA4798 or fre:Franean1_4497 or rpa:RPA1236 or nno:NONO_c40810 or dlu:A6035_02850 or fal:FRAAL2621 or rav:AAT18_21735 or eke:EK0264_09235 or rca:Rcas_1889 or reh:H16_B0722 or bbet:F8237_09150 or nno:NONO_c31800 or mauu:NCTC10437_03695 or gbi:PG2T_12580 or mmi:MMAR_3982 or rpa:RPA1708 or ase:ACPL_5740 or nno:NONO_c71940 or nno:NONO_c48350 or mgi:Mflv_5167 or nno:NONO_c42530 or nno:NONO_c16700 or rpc:RPC_2197 or rhod:AOT96_04695 or psee:FRP1_20730 or tbh:Tbon_09115 or mdu:MDUV_19660 or nno:NONO_c39370 or rha:RHA1_ro10306 or rop:ROP_71810 or rpa:RPA1710 or mit:OCO_13750 or nno:NONO_c04570 or sand:H3309_14440 or gor:KTR9_2786 or euz:DVS28_a4195 or mhas:MHAS_03063 or mhas:MHAS_03065 or nno:NONO_c43110 or gom:D7316_02495 or rpe:RPE_3823 or nno:NONO_c43060.
- cis,cis-3,6-Dodecadienoyl-CoA <=> trans,cis-Lauro-2,6-dienoyl-CoA in the cytosol. cis,cis-3,6-Dodecadienoyl-CoA delta3-cis-delta2-trans-isomerase (EC 5.3.3.8), encoded by nfa:NFA_29430 or nah:F5544_06525.
- 1-Alcohol + NAD <=> NADH + H+ + RCHO in the cytosol. primary_alcohol:NAD+ oxidoreductase (EC 1.1.1.1, 1.1.1.71), encoded by sacd:HS1genome_1845 or atu:Atu1595 or rop:ROP_33600 or nfa:NFA_35620 or nno:NONO_c20190 or nfa:NFA_38820 or nno:NONO_c14340 or nno:NONO_c18250 or dsy:DSY3044 or nno:NONO_c61490 or lpl:lp_0082 or rha:RHA1_ro11170 or nno:NONO_c31650 or mdu:MDUV_31790 or fal:FRAAL5274 or lbi:LEPBI_I3293 or msm:MSMEG_6616 or sai:Saci_2126 or scl:sce0475 or svl:Strvi_4446 or fri:FraEuI1c_4356 or fal:FRAAL2487 or bpe:BP0777 or lil:LA_0325.
- RCHO + H2O + NAD <=> Fatty acid + NADH + 2 H+ in the cytosol. Aldehyde:NAD+ oxidoreductase (EC 1.2.1.3, 1.2.1.5), encoded by nno:NONO_c61390 or gom:D7316_02155 or mhas:MHAS_03050 or nno:NONO_c61610 or sld:T261_0279 or smic:SmB9_32880 or aef:GEV26_09685 or fal:FRAAL0315 or nno:NONO_c11420 or rrz:CS378_10860 or msd:MYSTI_00631 or nno:NONO_c42850 or nno:NONO_c42100 or msg:MSMEI_0320 or psea:WY02_17810 or nno:NONO_c20240.